Pentose and glucuronate interconversions in Veillonella parvula (strain ATCC 10790 / DSM 2008 / JCM 12972 / Te3)
Subsystem of Path2Models BMID000000141083, a genome-scale metabolic model of Veillonella parvula (strain ATCC 10790 / DSM 2008 / JCM 12972 / Te3). It holds 3 reactions and 5 genes.
The model assigns no subsystems; reactions are grouped by the KEGG pathway of their KEGG reaction, so a group may be only a fragment of its pathway. Arrows are two-way because the pipeline did not curate directions.

reaction | equation | compartment | EC | gene rule | PMID
MNXR4653_i: D-Ribulose-5-phosphate 3-epimerase | D-xylulose 5-phosphate(2-) <-> D-ribulose 5-phosphate(2-) | intracellular | 5.1.3.1 | Vpar_0855 or MetaCyc_GHOS_882_MONOMER | -
MNXR37123_i: UTP:alpha-D-glucose-1-phosphate uridylyltransferase | H(+) + diphosphate(3-) + UDP-D-glucose(2-) <-> H(+) + UTP (3-) + alpha-D-glucose 1-phosphate(2-) | intracellular | 2.7.7.9 | Vpar_0648 or MetaCyc_GHOS_669_MONOMER | -
MNXR24865_i: UDP-glucose:NAD+ 6-oxidoreductase | H2O + UDP-D-glucose(2-) + 2 NAD(+) <-> 3 H(+) + 2 NADH(2-) + UDP-alpha-D-glucuronate(3-) | intracellular | 1.1.1.22 | Vpar_0683 | -